Thiamine metabolism in Bifidobacterium animalis lactis BB 12
Subsystem of AGORA2 Bifidobacterium animalis lactis BB 12, a genome-scale metabolic model of Bifidobacterium animalis lactis BB 12, version 2.01. It holds 5 reactions and 4 genes.

- 4-Methyl-5-(2-hydroxyethyl)-thiazole + ATP => 4-Methyl-5-(2-phosphoethyl)-thiazole + ADP + H+ in the cytosol. hydroxyethylthiazole kinase (EC 2.7.1.50), encoded by 552531.5.peg.112.
- 4-Amino-5-hydroxymethyl-2-methylpyrimidine + ATP => 4-Amino-2-methyl-5-phosphomethylpyrimidine + ADP + H+ in the cytosol. hydroxymethylpyrimidine kinase (ATP) (EC 2.7.1.49), encoded by 552531.5.peg.113.
- 4-Amino-2-methyl-5-phosphomethylpyrimidine + ATP => 2-Methyl-4-amino-5-hydroxymethylpyrimidine diphosphate + ADP in the cytosol. phosphomethylpyrimidine kinase (EC 2.7.4.7), encoded by 552531.3.112_5_18.peg.
- 2-Methyl-4-amino-5-hydroxymethylpyrimidine diphosphate + 4-Methyl-5-[2-(phosphonooxy)ethyl]-1,3-thiazole-2-carboxylate + 2 H+ <=> CO2 + Diphosphate + Thiamin monophosphate in the cytosol. Thiamine-phosphate diphosphorylase, encoded by 552531.3.112_5_18.peg.
- ATP + Thiamin => AMP + H+ + Thiamine diphosphate in the cytosol. Thiamin Pyrophosphokinase (Ec 2.7.6.2), encoded by 552531.5.peg.33.

Genes: 552531.5.peg.112, 552531.5.peg.113, 552531.3.112_5_18.peg, 552531.5.peg.33